Galactose metabolism in Streptococcus suis SC070731
Subsystem of Path2Models BMID000000142208, a genome-scale metabolic model of Streptococcus suis SC070731. It holds 29 reactions and 24 genes.
The model assigns no subsystems; reactions are grouped by the KEGG pathway of their KEGG reaction, so a group may be only a fragment of its pathway. Arrows are two-way because the pipeline did not curate directions.

1. alpha-D-Glucose 1-phosphate 1,6-phosphomutase, EC 5.4.2.10, 5.4.2.2, 5.4.2.5, 5.4.2.6, 5.4.2.8
   alpha-D-glucose 6-phosphate(2-) ⇌ alpha-D-glucose 1-phosphate(2-)  (intracellular)
   Genes: NJAUSS_0742

2. UTP:alpha-D-glucose-1-phosphate uridylyltransferase, EC 2.7.7.9
   H(+) + diphosphate(3-) + UDP-D-glucose(2-) ⇌ H(+) + UTP (3-) + alpha-D-glucose 1-phosphate(2-)  (intracellular)
   Genes: NJAUSS_1882

3. UDP-glucose:alpha-D-galactose-1-phosphate uridylyltransferase, EC 2.7.7.12
   alpha-D-galactose 1-phosphate(2-) + UDP-D-glucose(2-) ⇌ alpha-D-glucose 1-phosphate(2-) + UDP-alpha-D-galactose  (intracellular)
   Genes: NJAUSS_0343

4. UDP-glucose 4-epimerase, EC 5.1.3.2
   UDP-D-glucose(2-) ⇌ UDP-alpha-D-galactose  (intracellular)
   Genes: NJAUSS_1330

5. UTP:alpha-D-galactose-1-phosphate uridylyltransferase, EC 2.7.7.10
   H(+) + diphosphate(3-) + UDP-alpha-D-galactose ⇌ H(+) + UTP (3-) + alpha-D-galactose 1-phosphate(2-)  (intracellular)
   Genes: NJAUSS_0343

6. ATP:D-galactose 1-phosphotransferase, EC 2.7.1.6
   H(+) + alpha-D-galactose 1-phosphate(2-) + ADP ⇌ ATP + D-galactopyranose  (intracellular)
   Genes: NJAUSS_0342

7. R03634, EC 3.2.1.22
   raffinose + D-galactopyranose ⇌ stachyose + H2O  (intracellular)
   Genes: NJAUSS_0183 or NJAUSS_1440

8. Stachyose fructohydrolase, EC 3.2.1.26
   stachyose + H2O ⇌ beta-D-fructofuranose + manninotriose  (intracellular)
   Genes: NJAUSS_1231 or NJAUSS_1678

9. R05549, EC 3.2.1.22
   melibiose + D-galactopyranose ⇌ manninotriose + H2O  (intracellular)
   Genes: NJAUSS_0183 or NJAUSS_1440

10. Raffinose fructohydrolase, EC 3.2.1.26
   H2O + raffinose ⇌ melibiose + beta-D-fructofuranose  (intracellular)
   Genes: NJAUSS_1231 or NJAUSS_1678

11. melibiose galactohydrolase, EC 3.2.1.20, 3.2.1.22
   melibiose + H2O ⇌ D-glucopyranose + D-galactopyranose  (intracellular)
   Genes: NJAUSS_0183 or NJAUSS_1440

12. Raffinose galactohydrolase, EC 3.2.1.22
   H2O + raffinose ⇌ sucrose + D-galactopyranose  (intracellular)
   Genes: NJAUSS_0183 or NJAUSS_1440

13. Galactosylglycerol galactohydrolase, EC 3.2.1.22
   H2O + 3-beta-D-galactosyl-sn-glycerol ⇌ alditol + D-galactopyranose  (intracellular)
   Genes: NJAUSS_0183 or NJAUSS_1440

14. Epimelibiose galactohydrolase, EC 3.2.1.22
   H2O + Epimelibiose ⇌ D-mannopyranose + D-galactopyranose  (intracellular)
   Genes: NJAUSS_0183 or NJAUSS_1440

15. Melibiitol galactohydrolase, EC 3.2.1.22
   H2O + 1-O-β-D-glucopyranosyl-D-mannitol ⇌ D-glucitol + D-galactopyranose  (intracellular)
   Genes: NJAUSS_0183 or NJAUSS_1440

16. 3-O-alpha-D-Galactosyl-1D-myo-inositol galactohydrolase, EC 3.2.1.22
   H2O + alpha-D-galactosyl-(1->3)-1D-myo-inositol ⇌ myo-inositol + D-galactopyranose  (intracellular)
   Genes: NJAUSS_0183 or NJAUSS_1440

17. Galactan galactohydrolase, EC 3.2.1.23
   H2O + galactan ⇌ galactan + D-galactopyranose  (intracellular)
   Genes: NJAUSS_0426

18. UTP:D-Tagatose 6-phosphate 1-phosphotransferase, EC 2.7.1.11
   2 H(+) + D-tagatose 1,6-bisphosphate + UDP ⇌ UTP (3-) + D-tagatofuranose 6-phosphate(2-)  (intracellular)
   Genes: NJAUSS_0511 or NJAUSS_0974

19. ATP:D-tagatose-6-phosphate 1-phosphotransferase, EC 2.7.1.11, 2.7.1.144, 2.7.1.145, 2.7.1.56
   H(+) + D-tagatose 1,6-bisphosphate + ADP ⇌ ATP + D-tagatofuranose 6-phosphate(2-)  (intracellular)
   Genes: NJAUSS_0974 or NJAUSS_0511

20. CTP:D-Tagatose 6-phosphate 1-phosphotransferase, EC 2.7.1.11
   2 H(+) + D-tagatose 1,6-bisphosphate + CDP ⇌ CTP(3-) + D-tagatofuranose 6-phosphate(2-)  (intracellular)
   Genes: NJAUSS_0511 or NJAUSS_0974

21. ITP:D-Tagatose 6-phosphate 1-phosphotransferase, EC 2.7.1.11
   2 H(+) + D-tagatose 1,6-bisphosphate + IDP ⇌ ITP(3-) + D-tagatofuranose 6-phosphate(2-)  (intracellular)
   Genes: NJAUSS_0511 or NJAUSS_0974

22. D-Galactose 6-phosphate ketol-isomerase, EC 5.3.1.26
   D-tagatofuranose 6-phosphate(2-) ⇌ D-galactose 6-phosphate  (intracellular)
   Genes: NJAUSS_0976 or NJAUSS_0977

23. Lactose 6-phosphate 6-phosphogalactohydrolase, EC 3.2.1.85
   H2O + lactose 6-phosphate ⇌ beta-D-glucose + D-galactose 6-phosphate  (intracellular)
   Genes: NJAUSS_0969

24. ATP:alpha-D-glucose 6-phosphotransferase, EC 2.7.1.1, 2.7.1.2
   H(+) + alpha-D-glucose 6-phosphate(2-) + ADP ⇌ ATP + alpha-D-glucose  (intracellular)
   Genes: NJAUSS_0871

25. alpha-D-Glucose 6-phosphate phosphohydrolase, EC 3.1.3.9
   H2O + alpha-D-glucose 6-phosphate(2-) ⇌ phosphate + alpha-D-glucose  (intracellular)
   Genes: NJAUSS_0871

26. D-tagatose 1,6-bisphosphate D-glyceraldehyde-3-phosphate-lyase (glycerone-phosphate-forming), EC 4.1.2.40
   D-tagatose 1,6-bisphosphate ⇌ D-glyceraldehyde 3-phosphate + glycerone phosphate  (intracellular)
   Genes: NJAUSS_0973 or NJAUSS_1161

27. Protein-N(pai)-phosphohistidine:sugar N(pai)-phosphotransferase, EC 2.7.1.69
   2 H(+) + lactose 6-phosphate + Protein histidine ⇌ lactose + Protein N(pi)-phospho-L-histidine  (intracellular)
   Genes: NJAUSS_0970 or NJAUSS_0971

28. Protein-N(pai)-phosphohistidine:N-Acetyl-D-galactosamine N(pai)-phosphotransferase, EC 2.7.1.69
   2 H(+) + Protein histidine + N-acetyl-D-galactosamine 6-phosphate ⇌ N-acetyl-D-galactosamine + Protein N(pi)-phospho-L-histidine  (intracellular)
   Genes: NJAUSS_1125 or NJAUSS_1126 or NJAUSS_1127 or NJAUSS_1129

29. Protein-N(pai)-phosphohistidine:D-Galactosamine N(pai)-phosphotransferase, EC 2.7.1.69
   2 H(+) + D-galactosamine 6-phosphate + Protein histidine ⇌ Protein N(pi)-phospho-L-histidine + D-Chondrosamine  (intracellular)
   Genes: NJAUSS_1129